flattened_model_test (manuelgloeckler/ncmw): Ferrichrome
Organism: an organism or community that the file does not name
10 reactions and 10 genes.

- ATP_C10H16N5O13P3 [cytosol] + H2O_H2O [cytosol] + Ferrichrome [extraorganism] → ADP_C10H15N5O10P2 [cytosol] + H+ [cytosol] + Phosphate_H3O4P [cytosol] + Ferrichrome [cytosol]. ferrichrome transport via ABC system (periplasm), encoded by FAEPRAA2165_01461 [iFap484_fbc2__G_FAEPRAA2165_01461] and FAEPRAA2165_02911 [iFap484_fbc2__G_FAEPRAA2165_02911] and FAEPRAA2165_03107 [iFap484_fbc2__G_FAEPRAA2165_03107] and FAEPRAA2165_01462 [iFap484_fbc2__G_FAEPRAA2165_01462] and FAEPRAA2165_01463 [iFap484_fbc2__G_FAEPRAA2165_01463] and FAEPRAA2165_02910 [iFap484_fbc2__G_FAEPRAA2165_02910] and FAEPRAA2165_03110 [iFap484_fbc2__G_FAEPRAA2165_03110] and FAEPRAA2165_01464 [iFap484_fbc2__G_FAEPRAA2165_01464] and FAEPRAA2165_03108 [iFap484_fbc2__G_FAEPRAA2165_03108].
- Flavin adenine dinucleotide reduced_C27H35N9O15P2 + 2 Ferrichrome → 2 H+ + Flavin adenine dinucleotide oxidized_C27H33N9O15P2 + 2 Fe2+_Fe + 2 Ferrichrome minus Fe(III)_C27H42N9O12 in the cytosol. Ferrichrome reductase, encoded by FAEPRAA2165_01461 [iFap484_fbc2__G_FAEPRAA2165_01461] and FAEPRAA2165_02911 [iFap484_fbc2__G_FAEPRAA2165_02911] and FAEPRAA2165_03107 [iFap484_fbc2__G_FAEPRAA2165_03107] and FAEPRAA2165_01462 [iFap484_fbc2__G_FAEPRAA2165_01462] and FAEPRAA2165_01463 [iFap484_fbc2__G_FAEPRAA2165_01463] and FAEPRAA2165_02910 [iFap484_fbc2__G_FAEPRAA2165_02910] and FAEPRAA2165_03110 [iFap484_fbc2__G_FAEPRAA2165_03110] and FAEPRAA2165_01464 [iFap484_fbc2__G_FAEPRAA2165_01464] and FAEPRAA2165_03108 [iFap484_fbc2__G_FAEPRAA2165_03108].
- H+ [extraorganism] + Ferrichrome minus Fe(III)_C27H42N9O12 [cytosol] → H+ [cytosol] + Ferrichrome minus Fe(III)_C27H42N9O12 [extraorganism]. ferrichrome (minus Fe) secretion (to periplasm), encoded by FAEPRAA2165_01461 [iFap484_fbc2__G_FAEPRAA2165_01461] and FAEPRAA2165_02911 [iFap484_fbc2__G_FAEPRAA2165_02911] and FAEPRAA2165_03107 [iFap484_fbc2__G_FAEPRAA2165_03107] and FAEPRAA2165_01462 [iFap484_fbc2__G_FAEPRAA2165_01462] and FAEPRAA2165_01463 [iFap484_fbc2__G_FAEPRAA2165_01463] and FAEPRAA2165_02910 [iFap484_fbc2__G_FAEPRAA2165_02910] and FAEPRAA2165_03110 [iFap484_fbc2__G_FAEPRAA2165_03110] and FAEPRAA2165_01464 [iFap484_fbc2__G_FAEPRAA2165_01464] and FAEPRAA2165_03108 [iFap484_fbc2__G_FAEPRAA2165_03108].
- Reduced FMN_C17H21N4O9P + 2 Ferrichrome → 2 H+ + FMN_C17H21N4O9P + 2 Fe2+_Fe + 2 Ferrichrome minus Fe(III)_C27H42N9O12 in the cytosol. Ferrichrome reductase, encoded by FAEPRAA2165_01461 [iFap484_fbc2__G_FAEPRAA2165_01461] and FAEPRAA2165_02911 [iFap484_fbc2__G_FAEPRAA2165_02911] and FAEPRAA2165_03107 [iFap484_fbc2__G_FAEPRAA2165_03107] and FAEPRAA2165_01462 [iFap484_fbc2__G_FAEPRAA2165_01462] and FAEPRAA2165_01463 [iFap484_fbc2__G_FAEPRAA2165_01463] and FAEPRAA2165_02910 [iFap484_fbc2__G_FAEPRAA2165_02910] and FAEPRAA2165_03110 [iFap484_fbc2__G_FAEPRAA2165_03110] and FAEPRAA2165_01464 [iFap484_fbc2__G_FAEPRAA2165_01464] and FAEPRAA2165_03108 [iFap484_fbc2__G_FAEPRAA2165_03108].
- Reduced riboflavin_C17H22N4O6 + 2 Ferrichrome → 2 H+ + Riboflavin_C17H20N4O6 + 2 Fe2+_Fe + 2 Ferrichrome minus Fe(III)_C27H42N9O12 in the cytosol. Ferrichrome reductase, encoded by FAEPRAA2165_01461 [iFap484_fbc2__G_FAEPRAA2165_01461] and FAEPRAA2165_02911 [iFap484_fbc2__G_FAEPRAA2165_02911] and FAEPRAA2165_03107 [iFap484_fbc2__G_FAEPRAA2165_03107] and FAEPRAA2165_01462 [iFap484_fbc2__G_FAEPRAA2165_01462] and FAEPRAA2165_01463 [iFap484_fbc2__G_FAEPRAA2165_01463] and FAEPRAA2165_02910 [iFap484_fbc2__G_FAEPRAA2165_02910] and FAEPRAA2165_03110 [iFap484_fbc2__G_FAEPRAA2165_03110] and FAEPRAA2165_01464 [iFap484_fbc2__G_FAEPRAA2165_01464] and FAEPRAA2165_03108 [iFap484_fbc2__G_FAEPRAA2165_03108].
- ATP_C10H16N5O13P3 [cytosol] + H2O_H2O [cytosol] + Ferrichrome [extraorganism] → ADP_C10H15N5O10P2 [cytosol] + H+ [cytosol] + Phosphate_H3O4P [cytosol] + Ferrichrome [cytosol]. ferrichrome transport via ABC system (periplasm), encoded by BIFADO_01254 [iBif452_fbc2__G_BIFADO_01254].
- Flavin adenine dinucleotide reduced_C27H35N9O15P2 + 2 Ferrichrome → 2 H+ + Flavin adenine dinucleotide oxidized_C27H33N9O15P2 + 2 Fe2+_Fe + 2 Ferrichrome minus Fe(III)_C27H42N9O12 in the cytosol. Ferrichrome reductase, encoded by BIFADO_01254 [iBif452_fbc2__G_BIFADO_01254].
- H+ [extraorganism] + Ferrichrome minus Fe(III)_C27H42N9O12 [cytosol] → H+ [cytosol] + Ferrichrome minus Fe(III)_C27H42N9O12 [extraorganism]. ferrichrome (minus Fe) secretion (to periplasm), encoded by BIFADO_01254 [iBif452_fbc2__G_BIFADO_01254].
- Reduced FMN_C17H21N4O9P + 2 Ferrichrome → 2 H+ + FMN_C17H21N4O9P + 2 Fe2+_Fe + 2 Ferrichrome minus Fe(III)_C27H42N9O12 in the cytosol. Ferrichrome reductase, encoded by BIFADO_01254 [iBif452_fbc2__G_BIFADO_01254].
- Reduced riboflavin_C17H22N4O6 + 2 Ferrichrome → 2 H+ + Riboflavin_C17H20N4O6 + 2 Fe2+_Fe + 2 Ferrichrome minus Fe(III)_C27H42N9O12 in the cytosol. Ferrichrome reductase, encoded by BIFADO_01254 [iBif452_fbc2__G_BIFADO_01254].

Genes: FAEPRAA2165_01461, FAEPRAA2165_02911, FAEPRAA2165_03107, FAEPRAA2165_01462, FAEPRAA2165_01463, FAEPRAA2165_02910, FAEPRAA2165_03110, FAEPRAA2165_01464, FAEPRAA2165_03108, BIFADO_01254